One subsystem of model_1 (rafaefarrukh/BSc_Thesis), a genome-scale metabolic model of an organism or community that the file does not name: 6 reactions and 7 genes.
The model file names no subsystems; reactions are grouped by the subsystem or pathway that their identifiers have in BiGG, VMH, KEGG or MetaCyc, so a group may be only a fragment of its pathway.

1. Isocitrate lyase, EC 4.1.3.1
   Isocitrate => Glyoxylate + Succinate  (cytosol)
   Genes: BHNFPM_00442

2. Malate synthase, EC 2.3.3.9
   Acetyl-CoA + Glyoxylate + H2O => CoA + H+ + L-Malate  (cytosol)
   Genes: BHNFPM_00441

3. Malic enzyme (NADP), EC 1.1.1.40
   L-Malate + NADP+ => CO2 + NADPH + Pyruvate  (cytosol)
   Genes: BHNFPM_03219

4. Inorganic diphosphatase, EC 3.6.1.1
   H2O + Diphosphate => H+ + 2 Phosphate  (cytosol)
   Genes: BHNFPM_03225 or BHNFPM_03830

5. Phosphoenolpyruvate carboxylase, EC 4.1.1.31
   CO2 + H2O + Phosphoenolpyruvate => H+ + Oxaloacetate + Phosphate  (cytosol)
   Genes: BHNFPM_02097

6. Phosphoenolpyruvate carboxykinase, EC 4.1.1.49
   ATP + Oxaloacetate => ADP + CO2 + Phosphoenolpyruvate  (cytosol)
   Genes: BHNFPM_03323

Genes: BHNFPM_00442, BHNFPM_00441, BHNFPM_03219, BHNFPM_03225, BHNFPM_03830, BHNFPM_02097, BHNFPM_03323

Subsystem: Anaplerotic Reactions